nucleoside and nucleotide degradation (archaea) in Mitsuokella multacida DSM 20544
Subsystem of Generated by homology with MetaCyc database (JunGeng/Microbiota-D3), a genome-scale metabolic model of Mitsuokella multacida DSM 20544. It holds 4 reactions and 5 genes.

1. guanosine phosphorylase (RXN0-5199), EC 2.4.2.15, 2.4.2.1
   guanosine + phosphate <=> guanine + alpha-D-ribose-1-phosphate  (system)
   Genes: deoD [WP_005841637.1]

2. adenosine phosphorylase (ADENPHOSPHOR-RXN), EC 2.4.2.1
   adenosine + phosphate <=> adenine + alpha-D-ribose-1-phosphate  (system)
   Genes: deoD [WP_005841637.1] or MITSMUL_RS11300 [WP_005842833.1]

3. uridine phosphorylase (URPHOS-RXN), EC 2.4.2.2, 2.4.2.3
   phosphate + uridine <=> alpha-D-ribose-1-phosphate + uracil  (system)
   Genes: MITSMUL_RS03070 [WP_005839845.1] or MITSMUL_RS04675 [WP_040635484.1]

4. cytidine kinase (CYTIKIN-RXN), EC 2.7.1.213
   ATP + cytidine => ADP + CMP + H+  (system)
   Genes: udk [WP_005841817.1]

Genes: deoD, udk, MITSMUL_RS11300, MITSMUL_RS03070, MITSMUL_RS04675